A KEGG organism pathway
Organism: Haloferax larsenii (Prokaryotes > Archaea > Methanobacteriota > Haloferax)
Projected from a reference pathway through KEGG orthologs, so not all of it need apply to this organism.

[Reaction sequence 1]
1. D-Fructose 6-phosphate => D-Glucosamine 6-phosphate. L-Glutamine + D-Fructose 6-phosphate <=> L-Glutamate + D-Glucosamine 6-phosphate (R00768, EC 2.6.1.16). Catalysed by glutamine---fructose-6-phosphate transaminase (isomerizing): glmS (KU306_12785), glmS (KU306_15955), glmS (KU306_17540).
2. D-Glucosamine 6-phosphate => alpha-D-Glucosamine 1-phosphate. alpha-D-Glucosamine 1-phosphate <=> D-Glucosamine 6-phosphate (R02060, EC 5.4.2.10). Catalysed by phosphoglucosamine mutase: glmM (KU306_15975), glmM (KU306_17490), glmM (KU306_17590).
3. alpha-D-Glucosamine 1-phosphate => N-Acetyl-alpha-D-glucosamine 1-phosphate. Acetyl-CoA + alpha-D-Glucosamine 1-phosphate <=> CoA + N-Acetyl-alpha-D-glucosamine 1-phosphate (R05332, EC 2.3.1.157). Catalysed by UDP-N-acetylglucosamine diphosphorylase / glucose-1-phosphate thymidylyltransferase / UDP-N-acetylgalactosamine diphosphorylase / glucosamine-1-phosphate N-acetyltransferase / galactosamine-1-phosphate N-acetyltransferase: KU306_15965, KU306_17485.
4. N-Acetyl-alpha-D-glucosamine 1-phosphate => UDP-N-acetyl-alpha-D-glucosamine. UTP + N-Acetyl-alpha-D-glucosamine 1-phosphate <=> Diphosphate + UDP-N-acetyl-alpha-D-glucosamine (R00416, EC 2.7.7.23). Catalysed by UDP-N-acetylglucosamine diphosphorylase / glucose-1-phosphate thymidylyltransferase / UDP-N-acetylgalactosamine diphosphorylase / glucosamine-1-phosphate N-acetyltransferase / galactosamine-1-phosphate N-acetyltransferase: KU306_15965, KU306_17485.

[Reaction sequence 2]
1. UDP-N-acetyl-alpha-D-glucosamine <=> UDP-N-acetyl-D-mannosamine (R00420, EC 5.1.3.14). Catalysed by UDP-N-acetylglucosamine 2-epimerase (non-hydrolysing): neuC (KU306_12670), wecB (KU306_17565).
2. UDP-N-acetyl-D-mannosamine => UDP-N-acetyl-D-mannosaminouronate. UDP-N-acetyl-D-mannosamine + 2 NAD+ + H2O <=> UDP-N-acetyl-D-mannosaminouronate + 2 NADH + 2 H+ (R03317, EC 1.1.1.336). Catalysed by UDP-N-acetyl-D-mannosaminuronic acid dehydrogenase: KU306_15930, KU306_17570.

[Reaction sequence 3 (genes listed for only part of it)]
1. D-Fructose 6-phosphate => D-Glucosamine 6-phosphate. Reaction R00768 (glmS), as in step 1 of reaction sequence 1.
2. D-Glucosamine 6-phosphate <=> D-Galactosamine 6-phosphate. Reaction R12220. No gene is listed for this step.
3. D-Galactosamine 6-phosphate => alpha-D-Galactosamine 1-phosphate. Reaction R12221. No gene is listed for this step.
4. alpha-D-Galactosamine 1-phosphate => N-Acetyl-alpha-D-galactosamine 1-phosphate. Acetyl-CoA + alpha-D-Galactosamine 1-phosphate <=> CoA + N-Acetyl-alpha-D-galactosamine 1-phosphate (R12242, EC 2.3.1.276). Catalysed by UDP-N-acetylglucosamine diphosphorylase / glucose-1-phosphate thymidylyltransferase / UDP-N-acetylgalactosamine diphosphorylase / glucosamine-1-phosphate N-acetyltransferase / galactosamine-1-phosphate N-acetyltransferase: KU306_15965, KU306_17485.
5. N-Acetyl-alpha-D-galactosamine 1-phosphate => UDP-N-acetyl-D-galactosamine. UTP + N-Acetyl-alpha-D-galactosamine 1-phosphate <=> Diphosphate + UDP-N-acetyl-D-galactosamine (R10183, EC 2.7.7.83). Catalysed by UDP-N-acetylglucosamine diphosphorylase / glucose-1-phosphate thymidylyltransferase / UDP-N-acetylgalactosamine diphosphorylase / glucosamine-1-phosphate N-acetyltransferase / galactosamine-1-phosphate N-acetyltransferase: KU306_15965, KU306_17485.

[Reaction sequence 4 (genes listed for only part of it)]
1. alpha-D-Glucose => alpha-D-Glucose 6-phosphate. ATP + alpha-D-Glucose <=> ADP + alpha-D-Glucose 6-phosphate (R01786, EC 2.7.1.2). Catalysed by glucokinase: KU306_06615.
2. alpha-D-Glucose 6-phosphate => D-Glucose 1-phosphate. D-Glucose 1-phosphate <=> alpha-D-Glucose 6-phosphate (R00959, EC 5.4.2.2). Catalysed by phosphomannomutase / phosphoglucomutase: glmM (KU306_04510).
3. D-Glucose 1-phosphate => UDP-glucose. Reaction R00289. No gene is listed for this step.

[Reaction sequence 5 (genes listed for only part of it)]
1. UDP-N-acetyl-alpha-D-glucosamine => UDP-N-acetyl-2-amino-2-deoxy-D-glucuronate. UDP-N-acetyl-alpha-D-glucosamine + 2 NAD+ + H2O <=> UDP-N-acetyl-2-amino-2-deoxy-D-glucuronate + 2 NADH + 2 H+ (R00421, EC 1.1.1.136). Catalysed by UDP-N-acetyl-D-glucosamine/UDP-N-acetyl-D-galactosamine dehydrogenase: KU306_15935.
2. UDP-N-acetyl-2-amino-2-deoxy-D-glucuronate <=> UDP-N-acetyl-D-galactosaminuronic acid. Reaction R08706. No gene is listed for this step.
3. From the substrate of step 1: UDP-N-acetyl-alpha-D-glucosamine <=> UDP-N-acetyl-D-galactosamine. Reaction R00418. No gene is listed for this step.
4. UDP-N-acetyl-D-galactosamine => UDP-N-acetyl-D-galactosaminuronic acid. UDP-N-acetyl-D-galactosamine + 2 NAD+ + H2O <=> UDP-N-acetyl-D-galactosaminuronic acid + 2 NADH + 2 H+ (R06894, EC 1.1.1.-). Catalysed by UDP-N-acetyl-D-glucosamine/UDP-N-acetyl-D-galactosamine dehydrogenase: KU306_15935.

[Reaction sequence 6 (genes listed for only part of it)]
1. D-Mannose => D-Mannose 6-phosphate. Reaction R01326. No gene is listed for this step.
2. D-Mannose 6-phosphate <=> D-Mannose 1-phosphate (R01818, EC 5.4.2.8). Catalysed by phosphomannomutase / phosphoglucomutase: glmM.
3. D-Mannose 1-phosphate => GDP-mannose. GTP + D-Mannose 1-phosphate <=> Diphosphate + GDP-mannose (R00885, EC 2.7.7.13). Catalysed by mannose-1-phosphate guanylyltransferase: KU306_06165.

[Further reactions]
- D-Glucose 1-phosphate => dTDP-glucose. dTTP + D-Glucose 1-phosphate <=> Diphosphate + dTDP-glucose (R02328, EC 2.7.7.24). Catalysed by glucose-1-phosphate thymidylyltransferase: KU306_10050, KU306_12715, KU306_12790, KU306_17545, KU306_17580; UDP-N-acetylglucosamine diphosphorylase / glucose-1-phosphate thymidylyltransferase / UDP-N-acetylgalactosamine diphosphorylase / glucosamine-1-phosphate N-acetyltransferase / galactosamine-1-phosphate N-acetyltransferase: KU306_15965, KU306_17485.
- UDP-glucose => UDP-glucuronate. UDP-glucose + H2O + 2 NAD+ <=> UDP-glucuronate + 2 NADH + 2 H+ (R00286, EC 1.1.1.22). Catalysed by UDPglucose 6-dehydrogenase: KU306_12735.
- N,N'-Diacetyllegionaminate => CMP-N,N'-diacetyllegionaminate. CTP + N,N'-Diacetyllegionaminate <=> CMP-N,N'-diacetyllegionaminate + Diphosphate (R10182, EC 2.7.7.82). Catalysed by CMP-N,N'-diacetyllegionaminic acid synthase: KU306_12650.
- alpha-D-Galactose => alpha-D-Galactose 1-phosphate. ATP + alpha-D-Galactose <=> ADP + alpha-D-Galactose 1-phosphate (R01092, EC 2.7.1.6). Catalysed by galactokinase: galK (KU306_12495).
- UDP-glucose <=> UDP-alpha-D-galactose (R00291, EC 5.1.3.2). Catalysed by UDP-glucose 4-epimerase: KU306_10570, KU306_12945, KU306_17680.
- alpha-D-Glucose 6-phosphate <=> D-Fructose 6-phosphate (R13199, EC 5.3.1.9). Catalysed by glucose-6-phosphate isomerase: KU306_02685.

This pathway is Biosynthesis of nucleotide sugars - Haloferax larsenii.
KEGG pathway hls01250
Class: Pathway map

[Modules complete in this genome]
- UDP-GlcNAc biosynthesis, prokaryotes, Fru-6P => UDP-GlcNAc (M00909)
- UDP-ManNAcA biosynthesis, UDP-GlcNAc => UDP-ManNAcA (M01014)
